Gut microbiome atlas model msp_0585: Citrate cycle (TCA cycle)
Organism: Methanobrevibacter smithii 1 (metagenomic species pangenome msp_0585)
8 reactions.
The model file names no subsystems; reactions are grouped by the subsystem or pathway that their identifiers have in BiGG, VMH, KEGG or MetaCyc, so a group may be only a fragment of its pathway.

reaction | equation | compartment | EC | gene rule | PMID
Pyruvate:carbon-dioxide ligase (ADP-forming) | ATP + Pyruvate + H2CO3 ⇌ ADP + Phosphate + Oxaloacetate + H+ | cytosol | 6.4.1.1 | - | -
Citrate oxaloacetate-lyase ((pro-3S)-CH2COO- -> acetyl-CoA) | H2O + Acetyl-CoA + Oxaloacetate → CoA + H+ + Citrate | cytosol | 2.3.3.1, 2.3.3.3, 4.1.3.7 | - | -
citrate hydro-lyase | Citrate ⇌ H2O + cis-Aconitate | cytosol | 4.2.1.3, 4.2.1.4 | - | -
isocitrate hydro-lyase | Isocitrate ⇌ H2O + cis-Aconitate | cytosol | 4.2.1.3 | - | -
Succinate:CoA ligase (ADP-forming) | ATP + CoA + Succinate ⇌ ADP + Phosphate + Succinyl-CoA | cytosol | 6.2.1.4, 6.2.1.5 | - | -
(S)-Malate hydro-lyase | L-Malate ⇌ H2O + Fumarate | cytosol | 4.2.1.2 | - | -
Succinate:ubiquinone oxidoreductase | Succinate + Q ⇌ Fumarate + QH2 | cytosol | 1.3.5.1 | - | -
2-oxoglutarate:ferredoxin oxidoreductase (decarboxylating) | CoA + 2-Oxoglutarate + 2 Oxidizedferredoxin → CO2 + 2 H+ + Succinyl-CoA + 2 Reducedferredoxin | cytosol | 1.2.7.3 | - | -